De Novo Triacylglycerol Biosynthesis TG(i-24:0/a-15:0/i-12:0) (SMP0111786, PW112829)

Organism: Bos taurus
Category: Metabolic

Summary
A triglyceride (TG, triacylglycerol, TAG, or triacylglyceride) is an ester derived from glycerol and three fatty acids. Triglycerides are the main constituents of body fat in humans and other animals, as well as vegetable fat. They are also present in the blood to enable the bidirectional transference of adipose fat and blood glucose from the liver, and are a major component of human skin oils (Wikipedia). De novo biosynthesis of triglycerides is also known as the phosphatidic acid pathway, and it is mainly associated with the liver and adipose tissue. All membrane-localized enzymes are coloured dark green in the image. First, dihydroxyacetone phosphate (or glycerone phosphate) from glycolysis is used by the cytosolic enzyme glycerol-3-phosphate dehydrogenase [NAD(+)] to synthesize sn-glycerol 3-phosphate. Second, the mitochondrial outer membrane enzyme glycerol-3-phosphate acyltransferase esterifies an acyl-group to the sn-1 position of sn-glycerol 3-phosphate to form 1-acyl-sn-glycerol 3-phosphate (lysophosphatidic acid or LPA). The next three steps are localized to the endoplasmic reticulum membrane. The enzyme 1-acyl-sn-glycerol-3-phosphate acyltransferase converts LPA into phosphatidic acid (1,2-diacyl-sn-glycerol 3-phosphate) by esterifying an acyl-group to the sn-2 position of the glycerol backbone. Next, magnesium-dependent phosphatidate phosphatase catalyzes the conversion of phosphatidic acid into diacylglycerol. Last, the enzyme diacylglycerol O-acyltransferase synthesizes triacylglycerol from diacylglycerol and a fatty acyl-CoA.

Proteins
Glycerol-3-phosphate dehydrogenase [NAD(+)], cytoplasmic (GPD1, Q5EA88); Dihydroxyacetone phosphate acyltransferase (GNPAT, A4IF87); Lipin 1 (LPIN1, E1BPE8); Diacylglycerol O-acyltransferase 1 (DGAT1, Q8MK44); 1-acyl-sn-glycerol-3-phosphate acyltransferase alpha (AGPAT1, Q95JH2)

Metabolites
Anteisopentadecanoyl-CoA; Coenzyme A; DG(i-24:0/a-15:0/0:0); Dihydroxyacetone phosphate; Glycerol 3-phosphate; Hydrogen Ion; Isododecanoyl-CoA; Isotetracosanoyl-CoA; LPA(i-24:0/0:0); NAD; NADH; PA(i-24:0/a-15:0); Phosphate; TG(i-24:0/a-15:0/i-12:0); Water

Reactions and transport
1. NADH + Dihydroxyacetone phosphate + Hydrogen Ion => NAD + Glycerol 3-phosphate; catalysed by Glycerol-3-phosphate dehydrogenase [NAD(+)], cytoplasmic (GPD1)
2. Isotetracosanoyl-CoA + Glycerol 3-phosphate => Coenzyme A + LPA(i-24:0/0:0); catalysed by Dihydroxyacetone phosphate acyltransferase (GNPAT)
3. Transport: LPA(i-24:0/0:0) [Mitochondrial Outer Membrane] => LPA(i-24:0/0:0) [Endoplasmic Reticulum Membrane]
4. Anteisopentadecanoyl-CoA + LPA(i-24:0/0:0) => Coenzyme A + PA(i-24:0/a-15:0); catalysed by 1-acyl-sn-glycerol-3-phosphate acyltransferase alpha (AGPAT1)
5. PA(i-24:0/a-15:0) + Water => DG(i-24:0/a-15:0/0:0) + Phosphate; catalysed by Lipin 1 (LPIN1)
6. Isododecanoyl-CoA + DG(i-24:0/a-15:0/0:0) => Coenzyme A + TG(i-24:0/a-15:0/i-12:0); catalysed by Diacylglycerol O-acyltransferase 1 (DGAT1)

Linked pathways
Glycolysis via Dihydroxyacetone phosphate